PC (cumbof/muODE): EXC-STARCH-N27
Organism: an organism or community that the file does not name
14 reactions and 5 genes.

- H2O + ATP → H+ + ADP + Phosphate in the cytosol. ATP phosphohydrolase (protein-secreting) (EC 7.1.2.2), encoded by CP102288_1_644. KEGG R00086; MetaNetX MNXR96131.
- Starch ⇌ Dextrin in the cytosol. alpha-amylase (EC 3.2.1.1), encoded by CP102288_1_2035.
- 26 H2O + starch (n=27, 3xalpha1-6, 23xalpha1-4)-e0 → 27 D-Glucose in the extracellular space. gamma-amylase (exo, acting on n=27 starch) (EC 3.2.1.3), encoded by CP102288_1_2036 or CP102288_1_2116.
- 3 H2O + starch (n=27, 3xalpha1-6, 23xalpha1-4)-e0 → Maltotridecaose-e0 + Maltooctaose-e0 + 2 Amylotriose in the extracellular space. Pullulanase (exo, acting on n27-Starch with 3 alpha1-4 bonds) (EC 3.2.1.41), encoded by CP102288_1_2115.
- 3 H2O + Maltooctaose-e0 → 4 Maltose in the extracellular space. alpha or beta glcosidase (acting on maltooctaose) (EC 3.2.1.1), encoded by CP102288_1_2035.
- 7 H2O + Maltooctaose-e0 → 8 D-Glucose in the extracellular space. gamma-amylase (exo, acting on Maltooctaose) (EC 3.2.1.3), encoded by CP102288_1_2036 or CP102288_1_2116.
- Maltotridecaose-e0 + 6 H2O → D-Glucose + 6 Maltose in the extracellular space. alpha or beta glcosidase (acting on maltotridecaose) (EC 3.2.1.1), encoded by CP102288_1_2035.
- Maltotridecaose-e0 + 12 H2O → 13 D-Glucose in the extracellular space. gamma-amylase (exo, acting on maltotridecaose) (EC 3.2.1.3), encoded by CP102288_1_2036 or CP102288_1_2116.
- 3 H2O + starch (n=19, 3xalpha1-6, 15xalpha1-4)-e0 → 2 D-Glucose + Maltohexaose-e0 + Maltoundecaose-e0 in the extracellular space. Pullulanase (exo, acting on n19-Starch with 3 alpha1-4 bonds) (EC 3.2.1.41), encoded by CP102288_1_2115.
- 5 H2O + Maltoundecaose-e0 → D-Glucose + 5 Maltose in the extracellular space. alpha or beta glcosidase (acting on maltoundecaose) (EC 3.2.1.1), encoded by CP102288_1_2035.
- 10 H2O + Maltoundecaose-e0 → 11 D-Glucose in the extracellular space. gamma-amylase (exo, acting on Maltoundecaose) (EC 3.2.1.3), encoded by CP102288_1_2036 or CP102288_1_2116.
- 2 H2O + Maltohexaose-e0 → 3 Maltose in the extracellular space. alpha or beta glcosidase (acting on maltohexose) (EC 3.2.1.1), encoded by CP102288_1_2035.
- 5 H2O + Maltohexaose-e0 → 6 D-Glucose in the extracellular space. gamma-amylase (exo, acting on Maltohexaose) (EC 3.2.1.3), encoded by CP102288_1_2036 or CP102288_1_2116.
- 18 H2O + starch (n=19, 3xalpha1-6, 15xalpha1-4)-e0 → 19 D-Glucose in the extracellular space. gamma-amylase (exo, acting on n=19 starch) (EC 3.2.1.3), encoded by CP102288_1_2036 or CP102288_1_2116.

Genes: CP102288_1_644, CP102288_1_2035, CP102288_1_2036, CP102288_1_2116, CP102288_1_2115